B_longum_subsp_longum (behzadk/ParaGEM): Polyprenyl Metabolism
Organism: an organism or community that the file does not name
5 reactions and 2 genes.
The model file names no subsystems; reactions are grouped by the subsystem or pathway that their identifiers have in BiGG, VMH, KEGG or MetaCyc, so a group may be only a fragment of its pathway.

reaction | equation | compartment | EC | gene rule | PMID
DCPDPS | Farnesyl diphosphate + 7 Isopentenyl diphosphate -> 7 Diphosphate + (E,E,E,E,E,E,E,Z,Z) Decaprenyl diphosphate | cytosol | - | - | -
UDPDPS2 | Isopentenyl diphosphate + (E,E,E,E,E,E,E,Z,Z) Decaprenyl diphosphate -> Diphosphate + Undecaprenyl diphosphate | cytosol | - | DSM20219_00226 | -
DPPS: Decaprenyl synthase | Farnesyl diphosphate + 7 Isopentenyl diphosphate -> 7 Diphosphate + All trans Decaprenyl diphosphate | cytosol | 2.5.1.91 | - | -
UDPDPS: Undecaprenyl-diphosphate synthase | Isopentenyl diphosphate + All trans Decaprenyl diphosphate -> Diphosphate + Undecaprenyl diphosphate | cytosol | - | DSM20219_00226 | -
MECDPDH: 2C-methyl-D-erythritol 2,4 cyclodiphosphate dehydratase | 2-C-methyl-D-erythritol 2,4-cyclodiphosphate + H+ -> 1-hydroxy-2-methyl-2-(E)-butenyl 4-diphosphate + H2O | cytosol | - | DSM20219_00229 | -

Genes: DSM20219_00229, DSM20219_00226